Cardiolipin Biosynthesis CL(18:4(6Z,9Z,12Z,15Z)/18:1(9Z)/14:0/20:2(11Z,14Z)) (SMP0219637)

Organism: Homo sapiens
Category: Metabolic

Description:
Cardiolipin (CL) is an important component of the inner mitochondrial membrane where it constitutes about 20% of the total lipid composition. It is essential for the optimal function of numerous enzymes that are involved in mitochondrial energy metabolism (Wikipedia). Cardiolipin biosynthesis occurs mainly in the mitochondria, but there also exists an alternative synthesis route for CDP-diacylglycerol that takes place in the endoplasmic reticulum. This second route may supplement this pathway. All membrane-localized enzymes are coloured dark green in the image. First, dihydroxyacetone phosphate (or glycerone phosphate) from glycolysis is used by the cytosolic enzyme glycerol-3-phosphate dehydrogenase [NAD(+)] to synthesize sn-glycerol 3-phosphate. Second, the mitochondrial outer membrane enzyme glycerol-3-phosphate acyltransferase esterifies an acyl-group to the sn-1 position of sn-glycerol 3-phosphate to form 1-acyl-sn-glycerol 3-phosphate (lysophosphatidic acid or LPA). Third, the enzyme 1-acyl-sn-glycerol-3-phosphate acyltransferase converts LPA into phosphatidic acid (PA or 1,2-diacyl-sn-glycerol 3-phosphate) by esterifying an acyl-group to the sn-2 position of the glycerol backbone. PA is then transferred to the inner mitochondrial membrane to continue cardiolipin synthesis. Fourth, magnesium-dependent phosphatidate cytidylyltransferase catalyzes the conversion of PA into CDP-diacylglycerol. Fifth, CDP-diacylglycerol--glycerol-3-phosphate 3-phosphatidyltransferase synthesizes phosphatidylglycerophosphate (PGP). Sixth, phosphatidylglycerophosphatase and protein-tyrosine phosphatase dephosphorylates PGP to form phosphatidylglycerol (PG). Last, cardiolipin synthase catalyzes the synthesis of cardiolipin by transferring a phosphatidyl group from a second CDP-diacylglycerol to PG. It requires a divalent metal cation cofactor.

Reactions among these elements:
1. Dihydroxyacetone phosphate + NADH => Glycerol 3-phosphate + NAD; catalyst: Glycerol-3-phosphate dehydrogenase [NAD(+)], cytoplasmic (GPD1)
2. Stearidonoyl-CoA + Glycerol 3-phosphate => Coenzyme A + LysoPA(18:4(6Z,9Z,12Z,15Z)/0:0); catalyst: Glycerol-3-phosphate acyltransferase (GPAM)

Proteins:
Glycerol-3-phosphate dehydrogenase [NAD(+)], cytoplasmic (GPD1, P21695); 1-Acyl-sn-glycerol-3-phosphate acyltransferase epsilon (AGPAT5, Q9NUQ2); Phosphatidate cytidylyltransferase 2 (CDS2, O95674); CDP-diacylglycerol--glycerol-3-phosphate 3-phosphatidyltransferase, mitochondrial (PGS1, Q32NB8); Phosphatidylglycerophosphatase and protein-tyrosine phosphatase 1 (PTPMT1, Q8WUK0); Cardiolipin synthase (CRLS1, Q9UJA2); Glycerol-3-phosphate acyltransferase

Genes in the diagram:
GPAM

Metabolites:
Coenzyme A; Cytidine monophosphate; Cytidine triphosphate; Dihydroxyacetone phosphate; Glycerol 3-phosphate; Hydrogen Ion; LysoPA(18:4(6Z,9Z,12Z,15Z)/0:0); NAD; NADH; Oleoyl-CoA; PA(18:4(6Z,9Z,12Z,15Z)/18:1(9Z)); PG(16:0/16:0); Phosphate; Pyrophosphate; Stearidonoyl-CoA; Water

References:
PMID 16678169, PMID 21173190, PMID 22409430, PMID 18238778, PMID 16460752, PMID 24549054, PMID 7772607, PMID 14702039, PMID 17974005